One subsystem of SRR9274744.asm1 (Gibbons-Lab/2021_microbiome_course_data), a genome-scale metabolic model of an organism or community that the file does not name: 7 reactions and 7 genes.
The model file names no subsystems; reactions are grouped by the subsystem or pathway that their identifiers have in BiGG, VMH, KEGG or MetaCyc, so a group may be only a fragment of its pathway.

- Cellobiose + H2O <=> 2 D-Glucose in the cytosol. Beta-glucosidase (EC 3.2.1.21, 3.2.1.74), encoded by k141_103_15.
- H2O + Maltose 6'-phosphate <=> D-Glucose 6-phosphate + D-Glucose in the cytosol. Maltose 6  phosphate glucosidase (EC 3.2.1.122), no gene assigned.
- ATP + Cellobiose + H2O => ADP + D-Glucose 6-phosphate + D-Glucose + H+ in the cytosol. Beta-glucoside kinase, encoded by k141_8_36.
- H2O + Maltose => 2 D-Glucose in the cytosol. Alpha glucosidase (EC 3.2.1.20), encoded by k141_16_2 or k141_2_41 or k141_2_49.
- Beta D Glucose 1 phosphate => D-Glucose 6-phosphate in the cytosol. PGMT_2, encoded by k141_59_26.
- Glycogen 4 units linear glucan => Branching glycogen 4 units in the cytosol. 1 4 alpha glucan branching enzyme  glyg4n   bglyg4n, encoded by k141_61_18.
- Branching glycogen 4 units => Glycogen 4 units linear glucan in the cytosol. Glycogen debranching enzyme  bglyg4n   glyg4n, no gene assigned.

Genes: k141_103_15, k141_8_36, k141_61_18, k141_16_2, k141_2_41, k141_2_49, k141_59_26

Subsystem: Starch and sucrose metabolism